Organism: Vibrio cholerae
Category: Metabolite Pathway / Metabolic
Propagated by homology from SMP0001765

## Summary
Phospholipids are membrane components in E. coli. The major phospholipids of E. coli are phosphatidylethanolamine, phosphatidylglycerol, and cardiolipin. All phospholipids contain sn-glycerol-3-phosphate esterified with fatty acids at the sn-1 and sn-2 positions. The reaction starts from a glycerone phosphate (dihydroxyacetone phosphate) produced in glycolysis. The glycerone phosphate is transformed into an sn-glycerol 3-phosphate (glycerol 3 phosphate) by NADPH-driven glycerol-3-phosphate dehydrogenase. sn-Glycerol 3-phosphate is transformed to a 1-acyl-sn-glycerol 3-phosphate (lysophosphatidic acid). This can be achieved by an sn-glycerol-3-phosphate acyltransferase that interacts either with a long-chain acyl-CoA or with an acyl-[acp]. The 1-acyl-sn-glycerol 3-phosphate is transformed into a 1,2-diacyl-sn-glycerol 3-phosphate (phosphatidic acid) through a 1-acylglycerol-3-phosphate O-acyltransferase. This compound is then converted into a CPD-diacylglycerol through a CTP phosphatidate cytididyltransferase. CPD-diacylglycerol can be transformed either into an L-1-phosphatidylserine or an L-1-phosphatidylglycerol-phosphate through a phosphatidylserine synthase or a phosphatidylglycerophosphate synthase, respectively. The L-1-phosphatidylserine transforms into L-1-phosphatidylethanolamine through a phosphatidylserine decarboxylase. On the other hand, L-1-phosphatidylglycerol-phosphate gets transformed into an L-1-phosphatidyl-glycerol through a phosphatidylglycerophosphatase. These 2 products combine to produce a cardiolipin and an ethanolamine. The L-1 phosphatidyl-glycerol can also interact with cardiolipin synthase resulting in a glycerol and a cardiolipin.

Pathway: Phospholipid Biosynthesis CL(10:0/16:0/10:0/16:0) (SMP0563339)